Tryptophan metabolism in Staphylococcus epidermidis VCU037
Subsystem of AGORA2 Staphylococcus epidermidis VCU037, a genome-scale metabolic model of Staphylococcus epidermidis VCU037, version 2.01. It holds 14 reactions and 21 genes.

1. Acetyl Coenzyme A C-Acetyltransferase (ACACT1r), EC 2.3.1.9
   2 Acetyl-CoA ⇌ Acetoacetyl-CoA + Coenzyme A  (cytosol)
   Genes: (SEVCU037_RS07490 or SEVCU037_RS03955) or (EQW00_RS10910 [WP_001832124.1] or SEVCU037_RS03955 or SEVCU037_RS07490)

2. 2-Aminomuconate Reductase (AMCOXO), EC 1.5.1.-
   2-aminomuconate(2-) + Water + proton + Nicotinamide adenine dinucleotide phosphate - reduced → 2-oxoadipate(2-) + Nicotinamide adenine dinucleotide phosphate + Ammonium  (cytosol)
   Genes: WP_002438089.1

3. anthranilate synthase (ANS), EC 4.1.3.27
   chorismate + L-glutamine → anthranilate + L-glutamate + proton + Pyruvate  (cytosol)
   Genes: 904319.3.1650_2.peg or 904319.3.1651_1.peg

4. anthranilate phosphoribosyltransferase (ANPRT), EC 2.4.2.18
   anthranilate + 5-Phospho-alpha-D-ribose 1-diphosphate → Diphosphate + N-(5-Phospho-D-ribosyl)anthranilate  (cytosol)
   Genes: 904319.3.1649_5.peg

5. phosphoribosylanthranilate isomerase (PRAI), EC 5.3.1.24
   N-(5-Phospho-D-ribosyl)anthranilate ⇌ 1-(2-Carboxyphenylamino)-1-deoxy-D-ribulose 5-phosphate  (cytosol)
   Genes: 904319.3.1647_6.peg

6. indole-3-glycerol-phosphate synthase (IGPS), EC 4.1.1.48
   1-(2-Carboxyphenylamino)-1-deoxy-D-ribulose 5-phosphate + proton → C-(3-Indolyl)-glycerol 3-phosphate + Carbon dioxide + Water  (cytosol)
   Genes: 904319.3.1648_9.peg

7. tryptophan synthase (indoleglycerol phosphate) (TRPS1), EC 4.2.1.20
   C-(3-Indolyl)-glycerol 3-phosphate + L-serine → Glyceraldehyde 3-phosphate + Water + L-tryptophan  (cytosol)
   Genes: 904319.3.1645_10.peg or 904319.3.1646_11.peg

8. (1S,2R)-1-C-(indol-3-yl)glycerol 3-phosphate (TRPS3r), EC 4.2.1.20
   C-(3-Indolyl)-glycerol 3-phosphate ⇌ Glyceraldehyde 3-phosphate + Indole  (cytosol)
   Genes: (SEVCU037_RS03135 and SEVCU037_RS03130) or SEVCU037_RS08110

9. tryptophan synthase (indole) (TRPS2), EC 4.2.1.122, 4.2.1.20
   Indole + L-serine → Water + L-tryptophan  (cytosol)
   Genes: (SEVCU037_RS03135 and SEVCU037_RS03130) or SEVCU037_RS08110

10. anthranilate synthase 2 (ANS2), EC 4.1.3.27
   chorismate + Ammonium → anthranilate + Water + proton + Pyruvate  (cytosol)
   Genes: SEVCU037_RS03105 and SEVCU037_RS03110

11. 5-(2-Formylethyl)-4,6-dihydroxypicolinate: NADP+ Oxidoreductase (FEDHPNTOR)
   5-(beta-Formylethyl)-4,6-dihydroxypicolinate + Water + Nicotinamide adenine dinucleotide phosphate ⇌ 5-(beta-Carboxyethyl)-4,6-dihydroxypicolinate + 2 proton + Nicotinamide adenine dinucleotide phosphate - reduced  (cytosol)
   Genes: EQW00_RS07295 [WP_001831123.1] or SEVCU037_RS09365

12. 5-(2-Formylethyl)-4,6-dihydroxypicolinate: NAD+ Oxidoreductase (FEDHPOR)
   5-(beta-Formylethyl)-4,6-dihydroxypicolinate + Water + Nicotinamide adenine dinucleotide ⇌ 5-(beta-Carboxyethyl)-4,6-dihydroxypicolinate + 2 proton + Nicotinamide adenine dinucleotide - reduced  (cytosol)
   Genes: SEVCU037_RS09365 or EQW00_RS07295 [WP_001831123.1]

13. Catalase (HMR_4227), EC 1.11.1.6
   2 3-hydroxyanthranilate + 4 O2 → Cinnavalininate + 2 Hydrogen peroxide + 4 proton + 2 superoxide  (cytosol)
   Genes: EQW00_RS07585 [WP_001831169.1] or SEVCU037_RS02955

14. Picolinic Acid Decarboxylase (PCLAD), EC 4.1.1.45
   cis,cis-2-amino-3-(3-oxoprop-1-enyl)but-2-enedioate + proton → 2-aminomuconate 6-semialdehyde(1-) + Carbon dioxide  (cytosol)
   Genes: WP_002469572.1